Fatty acid activation in Saccharomyces cerevisiae S288C
Subsystem of lgmodiMM904_NADcorrected_1127_MTHFDi (tlawrence3/Tasmanian-Devil), a genome-scale metabolic model of Saccharomyces cerevisiae S288C. It holds 4 reactions and 3 genes.
The model file names no subsystems; reactions are grouped by the subsystem or pathway that their identifiers have in BiGG, VMH, KEGG or MetaCyc, so a group may be only a fragment of its pathway.

reaction | equation | compartment | EC | gene rule | PMID
FACOAL160: Fatty acid  CoA ligase  hexadecanoate | ATP + Coenzyme_A + Hexadecanoate n C160 ⇌ AMP + Palmitoyl CoA n C160CoA + Diphosphate | cytosol | 6.2.1.3 | FAA1 [YOR317W] or FAA3 [YIL009W] or FAA4 [YMR246W] | -
FACOAL161: Fatty acid  CoA ligase  hexadecenoate | ATP + Coenzyme_A + Hexadecenoate n C161 ⇌ AMP + Hexadecenoyl CoA n C161CoA + Diphosphate | cytosol | - | FAA1 [YOR317W] or FAA3 [YIL009W] or FAA4 [YMR246W] | -
FACOAL180: Fatty acid  CoA ligase  octadecanoate | ATP + Coenzyme_A + octadecanoate n C180 ⇌ AMP + Diphosphate + Stearoyl CoA n C180CoA | cytosol | 6.2.1.3 | FAA1 [YOR317W] or FAA3 [YIL009W] or FAA4 [YMR246W] | -
FACOAL181: Fatty acid  CoA ligase  octadecenoate | ATP + Coenzyme_A + octadecenoate n C181 ⇌ AMP + Octadecenoyl CoA n C181CoA + Diphosphate | cytosol | - | FAA1 [YOR317W] or FAA3 [YIL009W] or FAA4 [YMR246W] | -

Genes: FAA1, FAA3, FAA4